Starch and sucrose metabolism in Burkholderia gladioli
Subsystem of Burkholderia.gladioli_5_model (LanCong07/maize), a genome-scale metabolic model of Burkholderia gladioli. It holds 7 reactions and 2 genes.
The model file names no subsystems; reactions are grouped by the subsystem or pathway that their identifiers have in BiGG, VMH, KEGG or MetaCyc, so a group may be only a fragment of its pathway.

reaction | equation | compartment | EC | gene rule | PMID
FFSD1r: Beta-fructofuranosidase | H2O + Alpha,alpha'-Trehalose 6-phosphate <=> D-Fructose + D-Glucose 6-phosphate | cytosol | - | - | -
MAK: RXN-12960 | ATP + Maltose <=> ADP + H+ + Alpha-maltose 1-phosphate | cytosol | - | bin1_SPAdes_re_assembly_contigs_fa_20 | -
MALTT: Maltosyltransferase  4 units specific | 2 Alpha-maltose 1-phosphate => Glycogen 4 units linear glucan + 2 Phosphate | cytosol | - | - | -
GLBRAN3: 1 4 alpha glucan branching enzyme  glyg4n   bglyg4n | Glycogen 4 units linear glucan => Branching glycogen 4 units | cytosol | - | - | -
GLDBRAN3: Glycogen debranching enzyme  bglyg4n   glyg4n | Branching glycogen 4 units => Glycogen 4 units linear glucan | cytosol | - | bin1_SPAdes_re_assembly_contigs_fa_33 | -
GLCP3: Glycogen phosphorylase  4 units | Glycogen 4 units linear glucan + 4 Phosphate => 4 D-Glucose 1-phosphate | cytosol | - | - | -
ISOAML: Isoamylase | Branching glycogen 4 units + H2O => Maltotetraose | cytosol | - | bin1_SPAdes_re_assembly_contigs_fa_33 | -

Genes: bin1_SPAdes_re_assembly_contigs_fa_33, bin1_SPAdes_re_assembly_contigs_fa_20